One subsystem of iPfu, Genome-scale metabolic model of Pyrococcus furiosus Strain DSM 3638 (zhanglab/GEM-iPfu), a genome-scale metabolic model of an organism or community that the file does not name: 5 reactions and 4 genes.

- ATP + (R)-Pantoate (Pant) <-> ADP + 4-phosphopantoate in the cytosol. Pantoate kinase (PoK) (EC 2.7.1.169), encoded by PF1869. PMID 22940806.
- ATP + beta-Alanine (Ala-beta) + 4-phosphopantoate <-> Diphosphate + AMP + D-4'-Phosphopantothenate in the cytosol. Phosphopantothenate synthetase (PPS) (EC 6.3.2.36), encoded by PF1387. PMID 22940806.
- CTP + L-Cysteine (Cys-L) + D-4'-Phosphopantothenate <-> Diphosphate + CMP + N-((R)-4-Phosphopantothenoyl)-L-cysteine in the cytosol. (R)-4-Phosphopantothenate:L-cysteine ligase (EC 6.3.2.5), encoded by PF1440.
- N-((R)-4-Phosphopantothenoyl)-L-cysteine <-> CO2 + Pantetheine 4'-phosphate in the cytosol. N-[(R)-4-Phosphopantothenoyl]-L-cysteine carboxy-lyase (EC 4.1.1.36), encoded by PF1440.
- GTP + Dephospho-CoA <-> Coenzyme A (CoA) + GDP in the cytosol. GTP:3'-dephospho-CoA 3'-phosphotransferase (EC 2.7.1.237), encoded by PF0254. PMID 31337720. "PF0254 is homologous to TK1697, which was shown to perform this function with GTP and (less efficiently) UTP (pmid:31337720)"

Subsystem: "Coenzyme A Biosynthesis"